RECON1 (zakandrewking/Theseus): Pyrimidine Biosynthesis
Organism: Homo sapiens
8 reactions and 6 genes.

1. carbamoyl-phosphate synthase (glutamine-hydrolysing), EC 6.3.5.5
   2 ATP + L-Glutamine + H2O + Bicarbonate => 2 ADP + Carbamoyl phosphate + L-Glutamate + 2 H+ + Phosphate  (cytosol)
   Genes: CAD

2. aspartate carbamoyltransferase (reversible)
   L-Aspartate + Carbamoyl phosphate <=> N-Carbamoyl-L-aspartate + H+ + Phosphate  (cytosol)
   Genes: CAD

3. dihydroorotase, EC 3.5.2.3
   (S)-Dihydroorotate + H2O <=> N-Carbamoyl-L-aspartate + H+  (cytosol)
   Genes: CAD

4. CTP synthase (glutamine), EC 6.3.4.2
   ATP + L-Glutamine + H2O + UTP => ADP + CTP + L-Glutamate + 2 H+ + Phosphate  (cytosol)
   Genes: CTPS2 or CTPS2

5. dihydoorotic acid dehydrogenase (quinone10)
   (S)-Dihydroorotate [cytosol] + Ubiquinone-10 [mitochondrion] => Orotate [cytosol] + Ubiquinol-10 [mitochondrion]
   Genes: DHODH

6. orotate phosphoribosyltransferase, EC 2.4.2.10
   Orotidine 5'-phosphate + Diphosphate <=> Orotate + 5-Phospho-alpha-D-ribose 1-diphosphate  (cytosol)
   Genes: UMPS

7. orotidine-5'-phosphate decarboxylase, EC 4.1.1.23
   H+ + Orotidine 5'-phosphate => CO2 + UMP  (cytosol)
   Genes: UMPS

8. uridine kinase (ATP:Uridine), EC 2.7.1.213, 2.7.1.48
   ATP + Uridine => ADP + H+ + UMP  (cytosol)
   Genes: UCK2 or UCK1

Genes: CAD, CTPS2, DHODH, UMPS, UCK2, UCK1